AAA028A23Balanced (celawson87/reverseEcology): Threonine and Homoserine Biosynthesis|Methionine Biosynthesis
Organism: an organism or community that the file does not name
3 reactions and 2 genes.

1. L-Homoserine:NADP+ oxidoreductase (rxn01302), EC 1.1.1.3
   NADP + L-Homoserine <-> H+ + NADPH + L-Aspartate4-semialdehyde  (cytoplasm)
   Genes: kb|g.236164.CDS.359

2. L-Homoserine:NAD+ oxidoreductase (rxn01301), EC 1.1.1.3
   NAD + L-Homoserine <-> H+ + NADH + L-Aspartate4-semialdehyde  (cytoplasm)
   Genes: kb|g.236164.CDS.359

3. ATP:L-homoserine O-phosphotransferase (rxn01300), EC 2.7.1.39
   ATP + L-Homoserine <-> ADP + O-Phospho-L-homoserine  (cytoplasm)
   Genes: kb|g.236164.CDS.357

Genes: kb|g.236164.CDS.359, kb|g.236164.CDS.357